One subsystem of TBhypo3838_SEED_model (joshamilton/Hamilton_acI_2017), a genome-scale metabolic model of an organism or community that the file does not name: 3 reactions and 2 genes.
The model file names no subsystems; reactions are grouped by the subsystem or pathway that their identifiers have in BiGG, VMH, KEGG or MetaCyc, so a group may be only a fragment of its pathway.

- D-Ribulose5-phosphate + Glyceraldehyde3-phosphate + L-Glutamine -> 2 H+ + Pyridoxal phosphate + Phosphate + 3 H2O + L-Glutamate in the cytosol_0. rxn05144, encoded by TBhypo3838_CDS_881.
- D-Erythrose4-phosphate + H2O + NAD -> 2 H+ + NADH + 4-Phosphoerythronate in the cytosol_0. D-erythrose 4-phosphate:NAD+ oxidoreductase (EC 1.2.1.72), encoded by TBhypo3838_CDS_967.
- H+ + 2-Amino-3-oxo-4-phosphonooxybutyrate -> CO2 + 3-Amino-2-oxopropyl phosphate in the cytosol_0. rxn05116, encoded by unknown gene.

Subsystem: Vitamin B6 metabolism